A KEGG organism pathway
Organism: Halorubrum sp. BOL3-1 (Prokaryotes > Archaea > Methanobacteriota > Halorubrum)
Derived from the reference map by orthology, which does not show that the pathway is active here.

Reaction sequence 1 (genes listed for only part of it):
Step 1: GTP => 2,5-Diamino-6-(5-phospho-D-ribosylamino)pyrimidin-4(3H)-one. Reaction R00425. No gene is listed for this step.
Step 2: 2,5-Diamino-6-(5-phospho-D-ribosylamino)pyrimidin-4(3H)-one => 2,5-Diamino-6-(5-phospho-D-ribitylamino)pyrimidin-4(3H)-one. 2,5-Diamino-6-(5-phospho-D-ribosylamino)pyrimidin-4(3H)-one + NADH + H+ <=> 2,5-Diamino-6-(5-phospho-D-ribitylamino)pyrimidin-4(3H)-one + NAD+ (R09375, EC 1.1.1.302). Catalysed by 2,5-diamino-6-(ribosylamino)-4(3H)-pyrimidinone 5'-phosphate reductase: EKH57_08610. Alternatively: 2,5-Diamino-6-(5-phospho-D-ribosylamino)pyrimidin-4(3H)-one + NADPH + H+ <=> 2,5-Diamino-6-(5-phospho-D-ribitylamino)pyrimidin-4(3H)-one + NADP+ (R09376, EC 1.1.1.302). Catalysed by 2,5-diamino-6-(ribosylamino)-4(3H)-pyrimidinone 5'-phosphate reductase: EKH57_08610.
Step 3: 2,5-Diamino-6-(5-phospho-D-ribitylamino)pyrimidin-4(3H)-one => 5-Amino-6-(5'-phospho-D-ribitylamino)uracil. Reaction R09377. No gene is listed for this step.
Step 4: 5-Amino-6-(5'-phospho-D-ribitylamino)uracil => 5-Amino-6-(1-D-ribitylamino)uracil. Reaction R07280. No gene is listed for this step.
Step 5: New starting compound: D-Ribulose 5-phosphate => L-3,4-Dihydroxybutan-2-one 4-phosphate. D-Ribulose 5-phosphate <=> L-3,4-Dihydroxybutan-2-one 4-phosphate + Formate (R07281, EC 4.1.99.12). Catalysed by 3,4-dihydroxy 2-butanone 4-phosphate synthase: ribB (EKH57_10345).
Step 6: 5-Amino-6-(1-D-ribitylamino)uracil + L-3,4-Dihydroxybutan-2-one 4-phosphate => 6,7-Dimethyl-8-(D-ribityl)lumazine. 5-Amino-6-(1-D-ribitylamino)uracil + L-3,4-Dihydroxybutan-2-one 4-phosphate <=> 6,7-Dimethyl-8-(D-ribityl)lumazine + 2 H2O + Orthophosphate (R04457, EC 2.5.1.78). Catalysed by 6,7-dimethyl-8-ribityllumazine synthase: EKH57_06965.
Step 7: 6,7-Dimethyl-8-(D-ribityl)lumazine => Riboflavin. 2 6,7-Dimethyl-8-(D-ribityl)lumazine <=> Riboflavin + 5-Amino-6-(1-D-ribitylamino)uracil (R00066, EC 2.5.1.9). Catalysed by riboflavin synthase: EKH57_10390.
Step 8: Riboflavin => FMN. Reaction R00549. No gene is listed for this step.
Step 9: FMN => FAD. ATP + FMN <=> Diphosphate + FAD (R00161, EC 2.7.7.2). Catalysed by FAD synthetase: EKH57_13660.

Further reactions:
GTP => 2-Amino-5-formylamino-6-(5-phospho-D-ribosylamino)pyrimidin-4(3H)-one. GTP + 3 H2O <=> 2-Amino-5-formylamino-6-(5-phospho-D-ribosylamino)pyrimidin-4(3H)-one + 2 Orthophosphate (R07306, EC 3.5.4.29). Catalysed by GTP cyclohydrolase IIa: EKH57_07645, EKH57_14865.
Riboflavin => FMN. CTP + Riboflavin <=> CDP + FMN (R08574, EC 2.7.1.161). Catalysed by riboflavin kinase, archaea type: EKH57_10340.
Dimethylallyl diphosphate => Dimethylallyl phosphate. Dimethylallyl diphosphate + H2O <=> Dimethylallyl phosphate + Orthophosphate (R12896, EC 3.6.1.-). Catalysed by ADP-ribose diphosphatase: EKH57_11935, EKH57_12810.
Prenol => Dimethylallyl phosphate. Prenol + ATP <=> Dimethylallyl phosphate + ADP (R12897, EC 2.7.1.-). Catalysed by hydroxyethylthiazole kinase: EKH57_01620.

The pathway described above: Riboflavin metabolism - Halorubrum sp. BOL3-1
KEGG pathway halb00740
Class: Metabolism > Metabolism of cofactors and vitamins
